AGORA2 Acinetobacter baumannii AB 2007 09 110 01 7: Methionine and cysteine metabolism
Organism: Acinetobacter baumannii AB 2007 09 110 01 7
22 reactions and 27 genes.

reaction | equation | compartment | EC | gene rule | PMID
AHSERL3: O-Acetyl-L-homoserine acetate-lyase | O-Acetyl-L-homoserine + Reduced thioredoxin + thiosulfate(2-) <-> Acetate + H+ + L-homocysteine + Sulfite + Oxidized thioredoxin | cytosol | 2.5.1.49 | B748_RS0106885 or B748_RS0112980 | -
CYSS3r: cysteine synthase (Thiosulfate) | O-Acetyl-L-serine + Reduced thioredoxin + thiosulfate(2-) <-> Acetate + L-cysteine + H+ + Sulfite + Oxidized thioredoxin | cytosol | 2.5.1.47 | B748_RS0117930 | -
CYSDS: Cysteine Desulfhydrase | L-cysteine + H2O -> Hydrogen sulfide + Ammonium + Pyruvate | cytosol | 4.4.1.1 | B748_RS0118790 | -
AHSERL2: O-acetylhomoserine (thiol)-lyase | O-Acetyl-L-homoserine + Hydrogen sulfide -> Acetate + H+ + L-homocysteine | cytosol | 2.5.1.49 | 1221252.3.1338.peg or 1221252.3.2509.peg | -
AHC: Adenosylhomocysteinase | S-Adenosyl-L-homocysteine + H2O <-> Adenosine + L-homocysteine | cytosol | 3.3.1.1 | B748_RS0116970 | -
CYSTS: Cystathionine Beta-Synthase | L-homocysteine + L-serine -> L-cystathionine + H2O | cytosol | 4.2.1.22 | 1221252.3.2742_7.peg or 1221252.3.3475_5.peg | -
CYSTL: cystathionine b-lyase | L-cystathionine + H2O -> L-homocysteine + Ammonium + Pyruvate | cytosol | 4.4.1.8 | 1221252.3.3648_18.peg | -
HCYSMT: homocysteine S-methyltransferase | S-Adenosyl-L-methionine + L-homocysteine -> S-Adenosyl-L-homocysteine + H+ + L-methionine | cytosol | 2.1.1.10 | 1221252.3.2453.peg | -
5MTHCYST: Methyltransferase | 5 Methyltetrahydropteroyltri L glutamate + S-Adenosyl-L-homocysteine + H+ <-> S-Adenosyl-L-methionine + Tetrahydropteroyltri L glutamate | cytosol | 2.1.1.- | B748_RS0100710 | -
AHCYSNS_r: S-adenosylhomocysteine nucleosidase reversible | S-Adenosyl-L-homocysteine + H2O <-> Adenine + S-Ribosyl-L-homocysteine | cytosol | 3.2.2.9 | B748_RS0115580 and B748_RS0115580 | -
METAT: Methionine Adenosyltransferase | ATP + H2O + L-methionine -> S-Adenosyl-L-methionine + phosphate + Diphosphate | cytosol | 2.5.1.6 | B748_RS0104545 | -
METSOXR1r: L-methionine-S-oxide reductase, reversible | L-Methionine Sulfoxide + Reduced thioredoxin <-> H2O + L-methionine + Oxidized thioredoxin | cytosol | 1.8.4.13, 1.8.4.14 | B748_RS0107380 or B748_RS0113140 or B748_RS0108065 or B748_RS0108095 | -
HCYSMT2: Homocysteine Methyltransferase | L-homocysteine + S-Methyl-L-methionine -> H+ + 2 L-methionine | cytosol | 2.1.1.10 | B748_RS0112695 | -
METS: Methionine Synthase | 5-Methyltetrahydrofolate + L-homocysteine -> H+ + L-methionine + 5,6,7,8-Tetrahydrofolate | cytosol | 2.1.1.13 | 1221252.3.2169.peg | -
MTHPTGHM: 5 methyltetrahydropteroyltriglutamate homocysteine S methyltransferase | 5 Methyltetrahydropteroyltri L glutamate + L-homocysteine -> L-methionine + Tetrahydropteroyltri L glutamate | cytosol | 2.1.1.14 | 1221252.3.137_18.peg | -
CYSS: cysteine synthase | O-Acetyl-L-serine + Hydrogen sulfide -> Acetate + L-cysteine + H+ | cytosol | 2.5.1.47 | 1221252.3.2742_7.peg or 1221252.3.3475_5.peg | -
SHSL2: O-succinylhomoserine lyase (H2S), irreversible | Hydrogen sulfide + O-Succinyl-L-homoserine -> H+ + L-homocysteine + Succinate | cytosol | 4.2.99.9 | B748_RS0112980 or B748_RS0106885 | -
HSST: homoserine O-succinyltransferase | L-homoserine + Succinyl-CoA -> CoA + O-Succinyl-L-homoserine | cytosol | 2.3.1.46 | 1221252.3.2556.peg | -
RE3009C | Phosphoadenosine phosphosulfate + Reduced thioredoxin -> 2 H+ + adenosine 3,5-bismonophosphate(4-) + Sulfite + Oxidized thioredoxin | cytosol | - | B748_RS0102965 and B748_RS0102965 | -
SERATi: Serine acetyltransferase (EC 2.3.1.30) | Acetyl-CoA + L-serine -> O-Acetyl-L-serine + CoA | cytosol | 2.3.1.30 | 1221252.3.2187_1.peg or 1221252.3.2832_1.peg | -
UNK3: 2-keto-4-methylthiobutyrate transamination | 2-keto-4-methylthiobutyrate + L-glutamate -> 2-Oxoglutarate + L-methionine | cytosol | 2.6.1.5, 2.6.1.57 | B748_RS0117885 | -
r0060: L-Serine Ammonia-Lyase Ec:4.3.1.17 | L-serine -> Ammonium + Pyruvate | cytosol | 4.3.1.17 | B748_RS0106145 and B748_RS0106145 | -